Pathway: Butanoate metabolism - Arthrobacter sp. YC-RL1
KEGG pathway ary00650
Organism: Arthrobacter sp. YC-RL1 (Prokaryotes > Bacteria > Actinomycetota > Arthrobacter)
The steps and any description are KEGG's general ones. This genome's genes are matched to them by orthology.
Class: Metabolism > Carbohydrate metabolism

GABA (gamma-Aminobutyrate) shunt (module M00027, partly present):
1. L-Glutamate => 4-Aminobutanoate. Reaction R00261. No gene is listed for this step.
2. 4-Aminobutanoate <=> Succinate semialdehyde. 4-Aminobutanoate + 2-Oxoglutarate <=> Succinate semialdehyde + L-Glutamate (R01648, EC 2.6.1.19). Catalysed by 4-aminobutyrate aminotransferase / (S)-3-amino-2-methylpropionate transaminase / 5-aminovalerate transaminase: ATC04_05565, ATC04_15165.
3. Succinate semialdehyde => Succinate. Succinate semialdehyde + NAD+ + H2O <=> Succinate + NADH + H+ (R00713, EC 1.2.1.16). Catalysed by succinate-semialdehyde dehydrogenase / glutarate-semialdehyde dehydrogenase: ATC04_02320, ATC04_02370, ATC04_04325, ATC04_14150. Alternatively: Succinate semialdehyde + NADP+ + H2O <=> Succinate + NADPH + H+ (R00714, EC 1.2.1.16, 1.2.1.79). Catalysed by succinate-semialdehyde dehydrogenase / glutarate-semialdehyde dehydrogenase: ATC04_02320, ATC04_02370, ATC04_04325, ATC04_14150.

Further reactions:
Acetyl-CoA <=> Acetoacetyl-CoA. 2 Acetyl-CoA <=> CoA + Acetoacetyl-CoA (R00238, EC 2.3.1.9). Catalysed by acetyl-CoA C-acetyltransferase: ATC04_01335, ATC04_01405, ATC04_03320, ATC04_08325, ATC04_09795, ATC04_10430.
Acetoacetate <=> (R)-3-Hydroxybutanoate. (R)-3-Hydroxybutanoate + NAD+ <=> Acetoacetate + NADH + H+ (R01361, EC 1.1.1.30). Catalysed by 3-hydroxybutyrate dehydrogenase: ATC04_03520.
Acetoacetate <=> Acetoacetyl-CoA. Succinyl-CoA + Acetoacetate <=> Succinate + Acetoacetyl-CoA (R00410, EC 2.8.3.5). Catalysed by 3-oxoacid CoA-transferase subunit A: ATC04_03330; 3-oxoacid CoA-transferase subunit B: ATC04_03325.
Succinate <=> Fumarate. Quinone + Succinate <=> Hydroquinone + Fumarate (R02164, EC 1.3.5.1). Catalysed by succinate dehydrogenase flavoprotein subunit: ATC04_08780, ATC04_14480; succinate dehydrogenase iron-sulfur subunit: ATC04_14485; succinate dehydrogenase cytochrome b subunit: ATC04_14470; succinate dehydrogenase membrane anchor subunit: ATC04_14475.
Pyruvate => (S)-2-Acetolactate. (S)-2-Acetolactate + CO2 <=> 2 Pyruvate (R00226, EC 2.2.1.6). Catalysed by acetolactate synthase I/II/III large subunit: ATC04_02315, ATC04_11045, ATC04_15155, ATC04_16825; acetolactate synthase I/III small subunit: ATC04_11040.
Butanal => Butanoyl-CoA. Butanal + CoA + NAD+ <=> Butanoyl-CoA + NADH + H+ (R01172, EC 1.2.1.10). Catalysed by acetaldehyde dehydrogenase: ATC04_01550.
Crotonoyl-CoA <=> (S)-3-Hydroxybutanoyl-CoA. (S)-3-Hydroxybutanoyl-CoA <=> Crotonoyl-CoA + H2O (R03026, EC 4.2.1.150). Catalysed by short-chain-enoyl-CoA hydratase: ATC04_00470, ATC04_05345.
(S)-3-Hydroxybutanoyl-CoA <=> Acetoacetyl-CoA. (S)-3-Hydroxybutanoyl-CoA + NADP+ <=> Acetoacetyl-CoA + NADPH + H+ (R01976, EC 1.1.1.157). Catalysed by 3-hydroxybutyryl-CoA dehydrogenase: ATC04_05350, ATC04_08810, ATC04_15105.
2-Hydroxyglutarate <=> 2-Hydroxyglutaryl-CoA. Acetyl-CoA + 2-Hydroxyglutarate <=> Acetate + 2-Hydroxyglutaryl-CoA (R04000, EC 2.8.3.12). Catalysed by glutaconate CoA-transferase, subunit A: ATC04_01490.
Succinyl-CoA <=> Succinate. Succinyl-CoA + Acetate <=> Acetyl-CoA + Succinate (R10343, EC 2.8.3.18). Catalysed by succinyl-CoA:acetate CoA-transferase: ATC04_00870.
